Tyrosine metabolism in Gardnerella vaginalis
Subsystem of 2702.108 (emmamglass/Gardnerella_Pangenome), a genome-scale metabolic model of Gardnerella vaginalis. It holds 5 reactions and 4 genes.
The model file names no subsystems; reactions are grouped by the subsystem or pathway that their identifiers have in BiGG, VMH, KEGG or MetaCyc, so a group may be only a fragment of its pathway.
Identifiers like aad:TC41_0457 are KEGG genes, often of other species, which seem to stand in for this genome's matching genes.

reaction | equation | compartment | EC | gene rule | PMID
rxn03041_c: 5-Oxopent-3-ene-1,2,5-tricarboxylate carboxy-lyase | 5-Carboxy-2-oxohept-3-enedioate + H+ -> 2-Hydroxyhepta-2,4-dienedioate + CO2 | cytosol | 4.1.1.68 | aad:TC41_0457 | -
rxn02885_c: rxn02885 | 2-Oxohept-3-enedioate <-> 2-Hydroxyhepta-2,4-dienedioate | cytosol | 5.3.2.M1, 5.3.3.- | aad:TC41_0457 | -
rxn02397_c: 3-(4-Hydroxyphenyl)pyruvate keto-enol-isomerase | p-hydroxyphenylpyruvate -> 4-Hydroxy-enol-phenylpyruvate | cytosol | 5.3.2.1 | sye:Syncc9902_1470 | -
rxn38318_c: 3,4-Dihydroxyphenylglycolaldehyde Reductase | 3,4-Dihydroxymandelaldehyde + NADH + H+ <-> 3,4-Dihydroxyphenylethyleneglycol + NAD | cytosol | 1.1.1.1 | gva:HMPREF0424_0254 | -
rxn01494_c: 3,4-Dihydroxy-L-Phenylalanine:Oxygen 4,5-Oxidoreductase (Recyclizing) | L-Dopa + O2 -> 4-(L-Alanin-3-yl)-2-hydroxy-cis,cis-muconate 6-semialdehyde + H+ | cytosol | 1.13.11.-, 1.13.11.29 | mtv:RVBD_0781 | -

Genes: aad:TC41_0457, sye:Syncc9902_1470, gva:HMPREF0424_0254, mtv:RVBD_0781